KBase model GCF_000007565.2: Ascorbate and aldarate metabolism
Organism: Pseudomonas putida KT2440
5 reactions and 4 genes.
The model file names no subsystems; reactions are grouped by the subsystem or pathway that their identifiers have in BiGG, VMH, KEGG or MetaCyc, so a group may be only a fragment of its pathway.

1. galactarate hydro-lyase (5-dehydro-4-deoxy-D-glucarate-forming) (rxn03887_c0), EC 4.2.1.42
   D-Mucic acid -> H2O + 5-Dehydro-4-deoxy-D-glucarate  (cytosol)
   Genes: PP_3601

2. 5-Dehydro-4-deoxy-D-glucarate hydro-lyase (decarboxylating) (rxn01634_c0), EC 4.2.1.41
   H+ + 5-Dehydro-4-deoxy-D-glucarate -> H2O + CO2 + 2,5-Dioxopentanoate  (cytosol)
   Genes: PP_3599

3. D-Glucuronolactone:NAD+ oxidoreductase (rxn02122_c0), EC 1.2.1.3
   2 H2O + NAD + Glucurone -> NADH + 3 H+ + D-Glucarate  (cytosol)
   Genes: PP_2585

4. D-glucarate hydro-lyase (rxn07845_c0), EC 4.2.1.40
   D-Glucarate -> H2O + 2-Dehydro-3-deoxy-D-glucarate  (cytosol)
   Genes: PP_4757

5. D-Glucarate hydro-lyase (rxn01989_c0), EC 4.2.1.40
   D-Glucarate -> H2O + 5-Dehydro-4-deoxy-D-glucarate  (cytosol)
   Genes: PP_4757

Genes: PP_3601, PP_2585, PP_3599, PP_4757